modelPP_Hemoglobin (edkerk/pcSecYeastSpecies): Transport (part 26 of 31)
Organism: Komagataella phaffii GS115
6211 reactions and 186 genes.
The model file names no subsystems; reactions are grouped by the subsystem or pathway that their identifiers have in BiGG, VMH, KEGG or MetaCyc, so a group may be only a fragment of its pathway.

- 2 H2O [cytoplasm] + 2 GTP [cytoplasm] + PAS_chr4_0953_GPI_G6_mature [Golgi] => 2 H+ [cytoplasm] + 2 Phosphate [cytoplasm] + 2 GDP [cytoplasm] + PAS_chr4_0953_GPI_G6_mature_COPI_G1 [cytoplasm]. PAS chr4 0953 GPI G6 mature GLER COPI formation Arf1p Gea2p Rer1p Erd2p Cop1p Sec26p Sec27p Sec21p Ret2p Sec28p Ret3p, no gene assigned.
- PAS_chr4_0953_GPI_G6_mature_COPI_G1 [cytoplasm] => PAS_chr4_0953_mature [endoplasmic reticulum]. PAS chr4 0953 GPI G6 mature GLER COPI uncoating and fission Rer1p Ret2p Cop1p Sec27p Sec21p Bet1p, no gene assigned.
- PAS_chr4_0953_mature [endoplasmic reticulum] => PAS_chr4_0953_folding [endoplasmic reticulum membrane]. PAS_chr4_0953_GPI_G6_mature_GLER3_final demand, no gene assigned.
- PAS_chr4_0953_folding [endoplasmic reticulum membrane] => C22STDSx_no_1_fwd_complex [cytoplasm]. C22STDSx_no_1_fwd_complex_formation, no gene assigned.
- PAS_chr4_0953_folding [endoplasmic reticulum membrane] => LNS14DMx_no_2_fwd_complex [cytoplasm]. LNS14DMx_no_2_fwd_complex_formation, no gene assigned.
- PAS_chr4_0953_folding [endoplasmic reticulum membrane] => SQLErx_no_2_fwd_complex [cytoplasm]. SQLErx_no_2_fwd_complex_formation, no gene assigned.
- PAS_chr4_0960_peptide [cytoplasm] => PAS_chr4_0960_peptide [mitochondrion]. Importing PAS_chr4_0960 into m, no gene assigned.
- PAS_chr4_0960_subunit [mitochondrion] => PAS_chr4_0960_subunit [cytoplasm]. export PAS_chr4_0960 subunit from m, no gene assigned.
- 14 H2O [cytoplasm] + 14 ATP [cytoplasm] + PAS_chr4_0994_translocate_3 [cytoplasm] => 14 H+ [cytoplasm] + 14 Phosphate [cytoplasm] + 14 ADP [cytoplasm] + PAS_chr4_0994 [endoplasmic reticulum]. PAS_chr4_0994_Post_translation_PSTA_sec_BIP_NEFS_complex, no gene assigned.
- H2O [cytoplasm] + PAS_chr4_0994_translocate_3 [cytoplasm] => PAS_chr4_0994 [endoplasmic reticulum] + PAS_chr4_0994_sp [endoplasmic reticulum]. PAS_chr4_0994_Signal peptidase, no gene assigned.
- PAS_chr4_0994_sp [endoplasmic reticulum] => PAS_chr4_0994_sp [cytoplasm]. PAS_chr4_0994_export sp to cytosol, no gene assigned.
- 8 Ubiquitin_for_Transfer [cytoplasm] + PAS_chr4_0994_M9_misf_G5 [endoplasmic reticulum] => 8 Ubiquitin [cytoplasm] + PAS_chr4_0994_M9_misf_G6 [cytoplasm]. PAS_chr4_0994_M9_Survaliancecplx formation of misfoled protein_Yos9p_Hrd1p_Hrd3p, no gene assigned.
- PAS_chr4_0994_M9_misf_G6 [cytoplasm] => 4 N-Acetyl-D-glucosamine 1-phosphate [cytoplasm] + 14 D-Mannose [endoplasmic reticulum] + PAS_chr4_0994_misfolding [cytoplasm]. PAS chr4 0994 M9 ERAD sec Dsk2p Rad23p Png1p Uba1p complex, no gene assigned.
- PAS_chr4_0994_M8_COP_coated [endoplasmic reticulum] => PAS_chr4_0994_M8_COP_coated [cytoplasm]. PAS_chr4_0994_M8_COPII_common_ERGLA_Sec12p_Sar1p_Sec23p_Sec24p_Erv29p COPII formation, no gene assigned.
- H2O [cytoplasm] + GTP [cytoplasm] + PAS_chr4_0994_M8_COP_coated [cytoplasm] => H+ [cytoplasm] + Phosphate [cytoplasm] + GDP [cytoplasm] + PAS_chr4_0994_M8 [Golgi]. PAS_chr4_0994_M8_COPII_common_ERGLA_Ypt1p_Uso1p_Bet3p_Bet5p_Trs20p_Trs23p_Trs31p_Trs33p COPII fusion, no gene assigned.
- PAS_chr4_0994_M8_GNG_G4_mature [Golgi] => PAS_chr4_0994_folding [cytoplasm]. PAS chr4 0994 M8 GNG G4 mature transportFromGolgiToOthercompartment, no gene assigned.
- PAS_chr4_0650_folding [cytoplasm] + PAS_chr3_0509_folding [cytoplasm] + PAS_chr4_0322_folding [cytoplasm] + PAS_chr3_0534_folding [cytoplasm] + PAS_chr1-4_0134_folding [cytoplasm] + PAS_chr1-4_0210_folding [cytoplasm] => sec_SRPC_complex [endoplasmic reticulum membrane]. sec_SRPC_complex_formation, no gene assigned.
- PAS_chr4_0552_folding [cytoplasm] + PAS_chr2-2_0066_folding [cytoplasm] + PAS_chr1-4_0091_folding [mitochondrion] => sec_Ssa1_Ydj1_Snl1_complex [endoplasmic reticulum membrane]. sec_Ssa1_Ydj1_Snl1_complex_formation, no gene assigned.
- PAS_chr2-1_0892_folding [cytoplasm] + PAS_chr2-2_0445_folding [nucleus] + PAS_chr1-3_0053_folding [cytoplasm] + PAS_chr3_0856_folding [cytoplasm] => sec_Dsk2p_Rad23p_Png1p_Uba1p_complex [cytoplasm]. sec_Dsk2p_Rad23p_Png1p_Uba1p_complex_formation, no gene assigned.
- PAS_chr2-1_0892_folding [cytoplasm] + PAS_chr2-2_0445_folding [nucleus] + PAS_chr3_0856_folding [cytoplasm] => sec_Dsk2p_Rad23p_Uba1p_complex [cytoplasm]. sec_Dsk2p_Rad23p_Uba1p_complex_formation, no gene assigned.
- AT250_GQ_6800866_peptide [cytoplasm] => AT250_GQ_6800866_peptide [endoplasmic reticulum]. Importing AT250_GQ_6800866 into er, no gene assigned.
- AT250_GQ_6800866_subunit [endoplasmic reticulum] => AT250_GQ_6800866_subunit [cytoplasm]. export AT250_GQ_6800866 subunit from er, no gene assigned.
- AT250_GQ_6801396_peptide [cytoplasm] => AT250_GQ_6801396_peptide [nucleus]. Importing AT250_GQ_6801396 into n, no gene assigned.
- AT250_GQ_6801396_subunit [nucleus] => AT250_GQ_6801396_subunit [cytoplasm]. export AT250_GQ_6801396 subunit from n, no gene assigned.
- AT250_GQ_6804378_peptide [cytoplasm] => AT250_GQ_6804378_peptide [endoplasmic reticulum membrane]. Importing AT250_GQ_6804378 into erm, no gene assigned.
- AT250_GQ_6804378_subunit [endoplasmic reticulum membrane] => AT250_GQ_6804378_subunit [cytoplasm]. export AT250_GQ_6804378 subunit from erm, no gene assigned.
- H2O [cytoplasm] + AT250_GQ_6805290_translocate_3 [cytoplasm] => AT250_GQ_6805290 [endoplasmic reticulum] + AT250_GQ_6805290_sp [endoplasmic reticulum]. AT250_GQ_6805290 Signal peptidase, no gene assigned.
- AT250_GQ_6805290_sp [endoplasmic reticulum] => AT250_GQ_6805290_sp [cytoplasm]. AT250_GQ_6805290_export sp to cytosol, no gene assigned.
- 8 Ubiquitin_for_Transfer [cytoplasm] + AT250_GQ_6805290_M9_misf_G5 [endoplasmic reticulum] => 8 Ubiquitin [cytoplasm] + AT250_GQ_6805290_M9_misf_G6 [cytoplasm]. AT250 GQ 6805290 M9 ERADM sec Sbh1p Sss1p Ssh1p Cdc48p Ubx2p Ufd1p Npl4p complex, no gene assigned.
- AT250_GQ_6805290_M9_misf_G6 [cytoplasm] => 16 N-Acetyl-D-glucosamine 1-phosphate [cytoplasm] + 56 D-Mannose [endoplasmic reticulum] + AT250_GQ_6805290_misfolding [cytoplasm]. AT250 GQ 6805290 M9 ERAD sec Dsk2p Rad23p Png1p Uba1p complex, no gene assigned.
- AT250_GQ_6805290_M8_COP_coated [endoplasmic reticulum] => AT250_GQ_6805290_M8_COP_coated [cytoplasm]. AT250_GQ_6805290_M8_COPII_common_ERGLA_Sec12p_Sar1p_Sec23p_Sec24p_Erv29p COPII formation, no gene assigned.
- H2O [cytoplasm] + GTP [cytoplasm] + AT250_GQ_6805290_M8_COP_coated [cytoplasm] => H+ [cytoplasm] + Phosphate [cytoplasm] + GDP [cytoplasm] + AT250_GQ_6805290_M8 [Golgi]. AT250_GQ_6805290_M8_COPII_common_ERGLA_Ypt1p_Uso1p_bug1p_Bet3p_Bet5p_Trs20p_Trs23p_Trs31p_Trs33p COPII fusion, no gene assigned.
- 2 H2O [cytoplasm] + 2 GTP [cytoplasm] + AT250_GQ_6805290_M8_GNG_G4_mature [Golgi] => 2 H+ [cytoplasm] + 2 Phosphate [cytoplasm] + 2 GDP [cytoplasm] + AT250_GQ_6805290_M8_GNG_G4_mature_COPI_G1 [cytoplasm]. AT250 GQ 6805290 M8 GNG G4 mature GLER COPI formation Arf1p Gea2p Rer1p Erd2p Cop1p Sec26p Sec27p Sec21p Ret2p Sec28p Ret3p, no gene assigned.
- AT250_GQ_6805290_M8_GNG_G4_mature_COPI_G1 [cytoplasm] => AT250_GQ_6805290_mature [endoplasmic reticulum]. AT250 GQ 6805290 M8 GNG G4 mature GLER COPI uncoating and fission Rer1p Ret2p Cop1p Sec27p Sec21p Bet1p, no gene assigned.
- AT250_GQ_6805290_mature [endoplasmic reticulum] => AT250_GQ_6805290_folding [endoplasmic reticulum membrane]. AT250_GQ_6805290_M8_GNG_G4_mature_GLER3_final demand, no gene assigned.
- 23 H2O [cytoplasm] + 23 ATP [cytoplasm] + PAS_FragB_0027_translocate_3 [cytoplasm] => 23 H+ [cytoplasm] + 23 Phosphate [cytoplasm] + 23 ADP [cytoplasm] + PAS_FragB_0027 [endoplasmic reticulum]. PAS_FragB_0027_Post_translation_PSTA_sec_BIP_NEFS_complex, no gene assigned.
- H2O [cytoplasm] + PAS_FragB_0027_translocate_3 [cytoplasm] => PAS_FragB_0027 [endoplasmic reticulum] + PAS_FragB_0027_sp [endoplasmic reticulum]. PAS_FragB_0027_Signal peptidase, no gene assigned.
- PAS_FragB_0027_sp [endoplasmic reticulum] => PAS_FragB_0027_sp [cytoplasm]. PAS_FragB_0027_export sp to cytosol, no gene assigned.
- 8 Ubiquitin_for_Transfer [cytoplasm] + PAS_FragB_0027_M9_misf_G5 [endoplasmic reticulum] => 8 Ubiquitin [cytoplasm] + PAS_FragB_0027_M9_misf_G6 [cytoplasm]. PAS_FragB_0027_M9_Survaliancecplx formation of misfoled protein_Yos9p_Hrd1p_Hrd3p, no gene assigned.
- PAS_FragB_0027_M9_misf_G6 [cytoplasm] => 2 N-Acetyl-D-glucosamine 1-phosphate [cytoplasm] + 7 D-Mannose [endoplasmic reticulum] + PAS_FragB_0027_misfolding [cytoplasm]. PAS FragB 0027 M9 ERAD sec Dsk2p Rad23p Png1p Uba1p complex, no gene assigned.
- PAS_FragB_0027_M8_COP_coated [endoplasmic reticulum] => PAS_FragB_0027_M8_COP_coated [cytoplasm]. PAS_FragB_0027_M8_COPII_common_ERGLA_Sec12p_Sar1p_Sec23p_Sec24p_Erv29p COPII formation, no gene assigned.
- H2O [cytoplasm] + GTP [cytoplasm] + PAS_FragB_0027_M8_COP_coated [cytoplasm] => H+ [cytoplasm] + Phosphate [cytoplasm] + GDP [cytoplasm] + PAS_FragB_0027_M8 [Golgi]. PAS_FragB_0027_M8_COPII_common_ERGLA_Ypt1p_Uso1p_Bet3p_Bet5p_Trs20p_Trs23p_Trs31p_Trs33p COPII fusion, no gene assigned.
- 15 H2O [cytoplasm] + 15 ATP [cytoplasm] + PAS_FragB_0071_translocate_3 [cytoplasm] => 15 H+ [cytoplasm] + 15 Phosphate [cytoplasm] + 15 ADP [cytoplasm] + PAS_FragB_0071 [endoplasmic reticulum]. PAS_FragB_0071_Post_translation_PSTA_sec_BIP_NEFS_complex, no gene assigned.
- H2O [cytoplasm] + PAS_FragB_0071_translocate_3 [cytoplasm] => PAS_FragB_0071 [endoplasmic reticulum] + PAS_FragB_0071_sp [endoplasmic reticulum]. PAS_FragB_0071_Signal peptidase, no gene assigned.
- PAS_FragB_0071_sp [endoplasmic reticulum] => PAS_FragB_0071_sp [cytoplasm]. PAS_FragB_0071_export sp to cytosol, no gene assigned.
- 8 Ubiquitin_for_Transfer [cytoplasm] + PAS_FragB_0071_misf_G5 [endoplasmic reticulum] => 8 Ubiquitin [cytoplasm] + PAS_FragB_0071_misf_G6 [cytoplasm]. PAS_FragB_0071_ERADM_sec_Sbh1p_Sss1p_Ssh1p_Cdc48p_Ubx2p_Ufd1p_Npl4p_complex, no gene assigned.
- PAS_FragB_0071_COP_coated [endoplasmic reticulum] => PAS_FragB_0071_COP_coated [cytoplasm]. PAS_FragB_0071_COPII_common_ERGLA_Sec12p_Sar1p_Sec23p_Sec24p_Erv29p COPII formation, no gene assigned.
- H2O [cytoplasm] + GTP [cytoplasm] + PAS_FragB_0071_COP_coated [cytoplasm] => H+ [cytoplasm] + Phosphate [cytoplasm] + GDP [cytoplasm] + PAS_FragB_0071 [Golgi]. PAS_FragB_0071_COPII_common_ERGLA_Ypt1p_Uso1p_bug1p_Bet3p_Bet5p_Trs20p_Trs23p_Trs31p_Trs33p COPII fusion, no gene assigned.
- 2 H2O [cytoplasm] + 2 GTP [cytoplasm] + PAS_FragB_0071_mature [Golgi] => 2 H+ [cytoplasm] + 2 Phosphate [cytoplasm] + 2 GDP [cytoplasm] + PAS_FragB_0071_mature_COPI_G1 [cytoplasm]. PAS FragB 0071 mature GLER COPI formation Arf1p Gea2p Rer1p Erd2p Cop1p Sec26p Sec27p Sec21p Ret2p Sec28p Ret3p, no gene assigned.
- PAS_FragB_0071_mature_COPI_G1 [cytoplasm] => PAS_FragB_0071_mature [endoplasmic reticulum]. PAS FragB 0071 mature GLER COPI uncoating and fission Rer1p Ret2p Cop1p Sec27p Sec21p Bet1p, no gene assigned.
- PAS_FragB_0071_mature [endoplasmic reticulum] => PAS_FragB_0071_folding [endoplasmic reticulum membrane]. PAS_FragB_0071_mature_GLER3_final demand, no gene assigned.
- PAS_FragB_0071_folding [endoplasmic reticulum membrane] + PAS_chr4_0261_folding [endoplasmic reticulum] + PAS_chr2-1_0417_folding [endoplasmic reticulum membrane] + PAS_chr3_0475_folding [endoplasmic reticulum membrane] + PAS_chr2-2_0427_folding [endoplasmic reticulum membrane] => sec_GPIR_complex [endoplasmic reticulum membrane]. sec_GPIR_complex_formation, no gene assigned.
- 13 H2O [cytoplasm] + 13 ATP [cytoplasm] + PAS_chr1-1_0011_translocate_3 [cytoplasm] => 13 H+ [cytoplasm] + 13 Phosphate [cytoplasm] + 13 ADP [cytoplasm] + PAS_chr1-1_0011 [endoplasmic reticulum]. PAS_chr1-1_0011_Post_translation_PSTA_sec_BIP_NEFS_complex, no gene assigned.
- H2O [cytoplasm] + PAS_chr1-1_0011_translocate_3 [cytoplasm] => PAS_chr1-1_0011 [endoplasmic reticulum] + PAS_chr1-1_0011_sp [endoplasmic reticulum]. PAS_chr1-1_0011_Signal peptidase, no gene assigned.
- PAS_chr1-1_0011_sp [endoplasmic reticulum] => PAS_chr1-1_0011_sp [cytoplasm]. PAS_chr1-1_0011_export sp to cytosol, no gene assigned.
- 8 Ubiquitin_for_Transfer [cytoplasm] + PAS_chr1-1_0011_DSB_misf_G5 [endoplasmic reticulum] => 8 Ubiquitin [cytoplasm] + PAS_chr1-1_0011_DSB_misf_G6 [cytoplasm]. PAS_chr1-1_0011_DSB_Survaliancecplx formation of misfoled protein_Yos9p_Hrd1p_Hrd3p, no gene assigned.
- PAS_chr1-1_0011_DSB_COP_coated [endoplasmic reticulum] => PAS_chr1-1_0011_DSB_COP_coated [cytoplasm]. PAS_chr1-1_0011_DSB_COPII_common_ERGLA_Sec12p_Sar1p_Sec23p_Sec24p_Erv29p COPII formation, no gene assigned.
- H2O [cytoplasm] + GTP [cytoplasm] + PAS_chr1-1_0011_DSB_COP_coated [cytoplasm] => H+ [cytoplasm] + Phosphate [cytoplasm] + GDP [cytoplasm] + PAS_chr1-1_0011_DSB [Golgi]. PAS_chr1-1_0011_DSB_COPII_common_ERGLA_Ypt1p_Uso1p_Bet3p_Bet5p_Trs20p_Trs23p_Trs31p_Trs33p COPII fusion, no gene assigned.
- 2 H2O [cytoplasm] + 2 GTP [cytoplasm] + PAS_chr1-1_0011_DSB_mature [Golgi] => 2 H+ [cytoplasm] + 2 Phosphate [cytoplasm] + 2 GDP [cytoplasm] + PAS_chr1-1_0011_DSB_mature_COPI_G1 [cytoplasm]. PAS chr1-1 0011 DSB mature GLER COPI formation Arf1p Gea2p Rer1p Erd2p Cop1p Sec26p Sec27p Sec21p Ret2p Sec28p Ret3p, no gene assigned.
- PAS_chr1-1_0011_DSB_mature_COPI_G1 [cytoplasm] => PAS_chr1-1_0011_mature [endoplasmic reticulum]. PAS chr1-1 0011 DSB mature GLER COPI uncoating and fission Rer1p Ret2p Cop1p Sec27p Sec21p Bet1p, no gene assigned.
- PAS_chr1-1_0011_mature [endoplasmic reticulum] => PAS_chr1-1_0011_folding [endoplasmic reticulum membrane]. PAS_chr1-1_0011_DSB_mature_GLER3_final demand, no gene assigned.
- PAS_chr4_0844_folding [endoplasmic reticulum] + PAS_chr3_0338_folding [endoplasmic reticulum membrane] + PAS_chr1-1_0011_folding [endoplasmic reticulum membrane] => sec_PDI1_ERV2_Ero1p_complex [endoplasmic reticulum]. sec_PDI1_ERV2_Ero1p_complex_formation, no gene assigned.
- PAS_chr4_0844_folding [endoplasmic reticulum] + PAS_chr1-1_0011_folding [endoplasmic reticulum membrane] => sec_pdi1p_ero1p_complex [endoplasmic reticulum]. sec_pdi1p_ero1p_complex_formation, no gene assigned.
- 2 H2O [cytoplasm] + 2 ATP [cytoplasm] + PAS_chr1-1_0023_translocate_3 [cytoplasm] => 2 H+ [cytoplasm] + 2 Phosphate [cytoplasm] + 2 ADP [cytoplasm] + PAS_chr1-1_0023 [endoplasmic reticulum]. PAS_chr1-1_0023_Post_translation_PSTA_sec_BIP_NEFS_complex, no gene assigned.
- H2O [cytoplasm] + PAS_chr1-1_0023_translocate_3 [cytoplasm] => PAS_chr1-1_0023 [endoplasmic reticulum] + PAS_chr1-1_0023_sp [endoplasmic reticulum]. PAS_chr1-1_0023_Signal peptidase, no gene assigned.
- PAS_chr1-1_0023_sp [endoplasmic reticulum] => PAS_chr1-1_0023_sp [cytoplasm]. PAS_chr1-1_0023_export sp to cytosol, no gene assigned.
- 8 Ubiquitin_for_Transfer [cytoplasm] + PAS_chr1-1_0023_misf_G5 [endoplasmic reticulum] => 8 Ubiquitin [cytoplasm] + PAS_chr1-1_0023_misf_G6 [cytoplasm]. PAS_chr1-1_0023_ERADM_sec_Sbh1p_Sss1p_Ssh1p_Cdc48p_Ubx2p_Ufd1p_Npl4p_complex, no gene assigned.
- PAS_chr1-1_0023_COP_coated [endoplasmic reticulum] => PAS_chr1-1_0023_COP_coated [cytoplasm]. PAS_chr1-1_0023_COPII_common_ERGLA_Sec12p_Sar1p_Sec23p_Sec24p_Erv29p COPII formation, no gene assigned.
- H2O [cytoplasm] + GTP [cytoplasm] + PAS_chr1-1_0023_COP_coated [cytoplasm] => H+ [cytoplasm] + Phosphate [cytoplasm] + GDP [cytoplasm] + PAS_chr1-1_0023 [Golgi]. PAS_chr1-1_0023_COPII_common_ERGLA_Ypt1p_Uso1p_bug1p_Bet3p_Bet5p_Trs20p_Trs23p_Trs31p_Trs33p COPII fusion, no gene assigned.
- 2 H2O [cytoplasm] + 2 GTP [cytoplasm] + PAS_chr1-1_0023_mature [Golgi] => 2 H+ [cytoplasm] + 2 Phosphate [cytoplasm] + 2 GDP [cytoplasm] + PAS_chr1-1_0023_mature_COPI_G1 [cytoplasm]. PAS chr1-1 0023 mature GLER COPI formation Arf1p Gea2p Rer1p Erd2p Cop1p Sec26p Sec27p Sec21p Ret2p Sec28p Ret3p, no gene assigned.
- PAS_chr1-1_0023_mature_COPI_G1 [cytoplasm] => PAS_chr1-1_0023_mature [endoplasmic reticulum]. PAS chr1-1 0023 mature GLER COPI uncoating and fission Rer1p Ret2p Cop1p Sec27p Sec21p Bet1p, no gene assigned.
- PAS_chr1-1_0023_mature [endoplasmic reticulum] => PAS_chr1-1_0023_folding [endoplasmic reticulum membrane]. PAS_chr1-1_0023_mature_GLER3_final demand, no gene assigned.
- PAS_chr2-2_0210_folding [endoplasmic reticulum membrane] + PAS_chr1-3_0202_folding [endoplasmic reticulum membrane] + PAS_chr1-1_0023_folding [endoplasmic reticulum membrane] + PAS_chr2-1_0433_folding [endoplasmic reticulum membrane] + PAS_chr3_1014_folding [endoplasmic reticulum membrane] + PAS_chr4_0395_folding [endoplasmic reticulum membrane] + PAS_chr2-1_0448_folding [cytoplasm] => sec_SEC61SEC63C_complex [endoplasmic reticulum membrane]. sec_SEC61SEC63C_complex_formation, no gene assigned.
- PAS_FragD_0026_folding [cytoplasm] + PAS_chr2-2_0210_folding [endoplasmic reticulum membrane] + PAS_chr1-1_0023_folding [endoplasmic reticulum membrane] + PAS_chr1-4_0629_folding [endoplasmic reticulum membrane] + PAS_chr1-1_0084_folding [endoplasmic reticulum membrane] + PAS_chr1-1_0367_folding [cytoplasm] + AT250_GQ_6801396_folding [nucleus] => sec_Sbh1p_Sss1p_Ssh1p_Cdc48p_Ubx2p_Ufd1p_Npl4p_complex [endoplasmic reticulum membrane]. sec_Sbh1p_Sss1p_Ssh1p_Cdc48p_Ubx2p_Ufd1p_Npl4p_complex_formation, no gene assigned.
- 18 H2O [cytoplasm] + 18 ATP [cytoplasm] + PAS_chr1-1_0035_translocate_3 [cytoplasm] => 18 H+ [cytoplasm] + 18 Phosphate [cytoplasm] + 18 ADP [cytoplasm] + PAS_chr1-1_0035 [endoplasmic reticulum]. PAS_chr1-1_0035_Post_translation_PSTA_sec_BIP_NEFS_complex, no gene assigned.
- H2O [cytoplasm] + PAS_chr1-1_0035_translocate_3 [cytoplasm] => PAS_chr1-1_0035 [endoplasmic reticulum] + PAS_chr1-1_0035_sp [endoplasmic reticulum]. PAS_chr1-1_0035_Signal peptidase, no gene assigned.
- PAS_chr1-1_0035_sp [endoplasmic reticulum] => PAS_chr1-1_0035_sp [cytoplasm]. PAS_chr1-1_0035_export sp to cytosol, no gene assigned.
- 8 Ubiquitin_for_Transfer [cytoplasm] + PAS_chr1-1_0035_misf_G5 [endoplasmic reticulum] => 8 Ubiquitin [cytoplasm] + PAS_chr1-1_0035_misf_G6 [cytoplasm]. PAS_chr1-1_0035_Survaliancecplx formation of misfoled protein_Yos9p_Hrd1p_Hrd3p, no gene assigned.
- PAS_chr1-1_0035_COP_coated [endoplasmic reticulum] => PAS_chr1-1_0035_COP_coated [cytoplasm]. PAS_chr1-1_0035_COPII_common_ERGLA_Sec12p_Sar1p_Sec23p_Sec24p_Erv29p COPII formation, no gene assigned.
- H2O [cytoplasm] + GTP [cytoplasm] + PAS_chr1-1_0035_COP_coated [cytoplasm] => H+ [cytoplasm] + Phosphate [cytoplasm] + GDP [cytoplasm] + PAS_chr1-1_0035 [Golgi]. PAS_chr1-1_0035_COPII_common_ERGLA_Ypt1p_Uso1p_Bet3p_Bet5p_Trs20p_Trs23p_Trs31p_Trs33p COPII fusion, no gene assigned.
- PAS_chr1-1_0035_mature [Golgi] => PAS_chr1-1_0035_folding [cytoplasm]. PAS chr1-1 0035 mature transportFromGolgiToOthercompartment, no gene assigned.
- PAS_chr1-3_0161_folding [endoplasmic reticulum membrane] + PAS_chr1-3_0236_folding [endoplasmic reticulum membrane] + PAS_chr1-1_0294_folding [cytoplasm] + PAS_chr1-1_0181_folding [cytoplasm] + PAS_chr4_0225_folding [cytoplasm] + PAS_chr1-1_0035_folding [cytoplasm] => sec_Rer1p_Ret2p_Cop1p_Sec27p_Sec21p_Bet1p_complex [Golgi membrane]. sec_Rer1p_Ret2p_Cop1p_Sec27p_Sec21p_Bet1p_complex_formation, no gene assigned.
- 13 H2O [cytoplasm] + 13 ATP [cytoplasm] + PAS_chr1-1_0084_translocate_3 [cytoplasm] => 13 H+ [cytoplasm] + 13 Phosphate [cytoplasm] + 13 ADP [cytoplasm] + PAS_chr1-1_0084 [endoplasmic reticulum]. PAS_chr1-1_0084_Post_translation_PSTA_sec_BIP_NEFS_complex, no gene assigned.
- H2O [cytoplasm] + PAS_chr1-1_0084_translocate_3 [cytoplasm] => PAS_chr1-1_0084 [endoplasmic reticulum] + PAS_chr1-1_0084_sp [endoplasmic reticulum]. PAS_chr1-1_0084_Signal peptidase, no gene assigned.
- PAS_chr1-1_0084_sp [endoplasmic reticulum] => PAS_chr1-1_0084_sp [cytoplasm]. PAS_chr1-1_0084_export sp to cytosol, no gene assigned.
- 8 Ubiquitin_for_Transfer [cytoplasm] + PAS_chr1-1_0084_OG_M1_misf_G5 [endoplasmic reticulum] => 8 Ubiquitin [cytoplasm] + PAS_chr1-1_0084_OG_M1_misf_G6 [cytoplasm]. PAS chr1-1 0084 OG M1 ERADM sec Sbh1p Sss1p Ssh1p Cdc48p Ubx2p Ufd1p Npl4p complex, no gene assigned.
- PAS_chr1-1_0084_OG_M1_misf_G6 [cytoplasm] => 2 D-Mannose [endoplasmic reticulum] + PAS_chr1-1_0084_misfolding [cytoplasm]. PAS chr1-1 0084 OG M1 ERAD sec Dsk2p Rad23p Png1p Uba1p complex, no gene assigned.
- PAS_chr1-1_0084_OG_M1_COP_coated [endoplasmic reticulum] => PAS_chr1-1_0084_OG_M1_COP_coated [cytoplasm]. PAS_chr1-1_0084_OG_M1_COPII_common_ERGLA_Sec12p_Sar1p_Sec23p_Sec24p_Erv29p COPII formation, no gene assigned.
- H2O [cytoplasm] + GTP [cytoplasm] + PAS_chr1-1_0084_OG_M1_COP_coated [cytoplasm] => H+ [cytoplasm] + Phosphate [cytoplasm] + GDP [cytoplasm] + PAS_chr1-1_0084_OG_M1 [Golgi]. PAS_chr1-1_0084_OG_M1_COPII_common_ERGLA_Ypt1p_Uso1p_bug1p_Bet3p_Bet5p_Trs20p_Trs23p_Trs31p_Trs33p COPII fusion, no gene assigned.
- 2 H2O [cytoplasm] + 2 GTP [cytoplasm] + PAS_chr1-1_0084_OG_M1_GOG_G1_mature [Golgi] => 2 H+ [cytoplasm] + 2 Phosphate [cytoplasm] + 2 GDP [cytoplasm] + PAS_chr1-1_0084_OG_M1_GOG_G1_mature_COPI_G1 [cytoplasm]. PAS chr1-1 0084 OG M1 GOG G1 mature GLER COPI formation Arf1p Gea2p Rer1p Erd2p Cop1p Sec26p Sec27p Sec21p Ret2p Sec28p Ret3p, no gene assigned.
- PAS_chr1-1_0084_OG_M1_GOG_G1_mature_COPI_G1 [cytoplasm] => PAS_chr1-1_0084_mature [endoplasmic reticulum]. PAS chr1-1 0084 OG M1 GOG G1 mature GLER COPI uncoating and fission Rer1p Ret2p Cop1p Sec27p Sec21p Bet1p, no gene assigned.
- PAS_chr1-1_0084_mature [endoplasmic reticulum] => PAS_chr1-1_0084_folding [endoplasmic reticulum membrane]. PAS_chr1-1_0084_OG_M1_GOG_G1_mature_GLER3_final demand, no gene assigned.
- 24 H2O [cytoplasm] + 24 ATP [cytoplasm] + PAS_chr1-1_0123_translocate_3 [cytoplasm] => 24 H+ [cytoplasm] + 24 Phosphate [cytoplasm] + 24 ADP [cytoplasm] + PAS_chr1-1_0123 [endoplasmic reticulum]. PAS_chr1-1_0123_Post_translation_PSTA_sec_BIP_NEFS_complex, no gene assigned.
- H2O [cytoplasm] + PAS_chr1-1_0123_translocate_3 [cytoplasm] => PAS_chr1-1_0123 [endoplasmic reticulum] + PAS_chr1-1_0123_sp [endoplasmic reticulum]. PAS_chr1-1_0123_Signal peptidase, no gene assigned.
- PAS_chr1-1_0123_sp [endoplasmic reticulum] => PAS_chr1-1_0123_sp [cytoplasm]. PAS_chr1-1_0123_export sp to cytosol, no gene assigned.
- 8 Ubiquitin_for_Transfer [cytoplasm] + PAS_chr1-1_0123_OG_M1_M9_misf_G5 [endoplasmic reticulum] => 8 Ubiquitin [cytoplasm] + PAS_chr1-1_0123_OG_M1_M9_misf_G6 [cytoplasm]. PAS chr1-1 0123 OG M1 M9 ERADM sec Sbh1p Sss1p Ssh1p Cdc48p Ubx2p Ufd1p Npl4p complex, no gene assigned.
- PAS_chr1-1_0123_OG_M1_M9_misf_G6 [cytoplasm] => 4 N-Acetyl-D-glucosamine 1-phosphate [cytoplasm] + 15 D-Mannose [endoplasmic reticulum] + PAS_chr1-1_0123_misfolding [cytoplasm]. PAS chr1-1 0123 OG M1 M9 ERAD sec Dsk2p Rad23p Png1p Uba1p complex, no gene assigned.
- PAS_chr1-1_0123_OG_M1_M8_COP_coated [endoplasmic reticulum] => PAS_chr1-1_0123_OG_M1_M8_COP_coated [cytoplasm]. PAS_chr1-1_0123_OG_M1_M8_COPII_common_ERGLA_Sec12p_Sar1p_Sec23p_Sec24p_Erv29p COPII formation, no gene assigned.
- H2O [cytoplasm] + GTP [cytoplasm] + PAS_chr1-1_0123_OG_M1_M8_COP_coated [cytoplasm] => H+ [cytoplasm] + Phosphate [cytoplasm] + GDP [cytoplasm] + PAS_chr1-1_0123_OG_M1_M8 [Golgi]. PAS_chr1-1_0123_OG_M1_M8_COPII_common_ERGLA_Ypt1p_Uso1p_bug1p_Bet3p_Bet5p_Trs20p_Trs23p_Trs31p_Trs33p COPII fusion, no gene assigned.
- 2 H2O [cytoplasm] + 2 GTP [cytoplasm] + PAS_chr1-1_0123_OG_M1_M8_GNG_G4_GOG_G1_mature [Golgi] => 2 H+ [cytoplasm] + 2 Phosphate [cytoplasm] + 2 GDP [cytoplasm] + PAS_chr1-1_0123_OG_M1_M8_GNG_G4_GOG_G1_mature_COPI_G1 [cytoplasm]. PAS chr1-1 0123 OG M1 M8 GNG G4 GOG G1 mature GLER COPI formation Arf1p Gea2p Rer1p Erd2p Cop1p Sec26p Sec27p Sec21p Ret2p Sec28p Ret3p, no gene assigned.
- PAS_chr1-1_0123_OG_M1_M8_GNG_G4_GOG_G1_mature_COPI_G1 [cytoplasm] => PAS_chr1-1_0123_mature [endoplasmic reticulum]. PAS chr1-1 0123 OG M1 M8 GNG G4 GOG G1 mature GLER COPI uncoating and fission Rer1p Ret2p Cop1p Sec27p Sec21p Bet1p, no gene assigned.
- PAS_chr1-1_0123_mature [endoplasmic reticulum] => PAS_chr1-1_0123_folding [endoplasmic reticulum membrane]. PAS_chr1-1_0123_OG_M1_M8_GNG_G4_GOG_G1_mature_GLER3_final demand, no gene assigned.
- H2O [cytoplasm] + PAS_chr1-1_0237_translocate_3 [cytoplasm] => PAS_chr1-1_0237 [endoplasmic reticulum] + PAS_chr1-1_0237_sp [endoplasmic reticulum]. PAS_chr1-1_0237 Signal peptidase, no gene assigned.
- PAS_chr1-1_0237_sp [endoplasmic reticulum] => PAS_chr1-1_0237_sp [cytoplasm]. PAS_chr1-1_0237_export sp to cytosol, no gene assigned.
- 8 Ubiquitin_for_Transfer [cytoplasm] + PAS_chr1-1_0237_misf_G5 [endoplasmic reticulum] => 8 Ubiquitin [cytoplasm] + PAS_chr1-1_0237_misf_G6 [cytoplasm]. PAS_chr1-1_0237_Survaliancecplx formation of misfoled protein_Yos9p_Hrd1p_Hrd3p, no gene assigned.
- PAS_chr1-1_0237_COP_coated [endoplasmic reticulum] => PAS_chr1-1_0237_COP_coated [cytoplasm]. PAS_chr1-1_0237_COPII_common_ERGLA_Sec12p_Sar1p_Sec23p_Sec24p_Erv29p COPII formation, no gene assigned.
- H2O [cytoplasm] + GTP [cytoplasm] + PAS_chr1-1_0237_COP_coated [cytoplasm] => H+ [cytoplasm] + Phosphate [cytoplasm] + GDP [cytoplasm] + PAS_chr1-1_0237 [Golgi]. PAS_chr1-1_0237_COPII_common_ERGLA_Ypt1p_Uso1p_Bet3p_Bet5p_Trs20p_Trs23p_Trs31p_Trs33p COPII fusion, no gene assigned.
- 2 H2O [cytoplasm] + 2 GTP [cytoplasm] + PAS_chr1-1_0237_mature [Golgi] => 2 H+ [cytoplasm] + 2 Phosphate [cytoplasm] + 2 GDP [cytoplasm] + PAS_chr1-1_0237_mature_COPI_G1 [cytoplasm]. PAS chr1-1 0237 mature GLER COPI formation Arf1p Gea2p Rer1p Erd2p Cop1p Sec26p Sec27p Sec21p Ret2p Sec28p Ret3p, no gene assigned.
- PAS_chr1-1_0237_mature_COPI_G1 [cytoplasm] => PAS_chr1-1_0237_mature [endoplasmic reticulum]. PAS chr1-1 0237 mature GLER COPI uncoating and fission Rer1p Ret2p Cop1p Sec27p Sec21p Bet1p, no gene assigned.
- 6 H2O [cytoplasm] + 6 ATP [cytoplasm] + PAS_chr1-1_0437_translocate_3 [cytoplasm] => 6 H+ [cytoplasm] + 6 Phosphate [cytoplasm] + 6 ADP [cytoplasm] + PAS_chr1-1_0437 [endoplasmic reticulum]. PAS_chr1-1_0437_Post_translation_PSTA_sec_BIP_NEFS_complex, no gene assigned.
- H2O [cytoplasm] + PAS_chr1-1_0437_translocate_3 [cytoplasm] => PAS_chr1-1_0437 [endoplasmic reticulum] + PAS_chr1-1_0437_sp [endoplasmic reticulum]. PAS_chr1-1_0437_Signal peptidase, no gene assigned.
- PAS_chr1-1_0437_sp [endoplasmic reticulum] => PAS_chr1-1_0437_sp [cytoplasm]. PAS_chr1-1_0437_export sp to cytosol, no gene assigned.
- 8 Ubiquitin_for_Transfer [cytoplasm] + PAS_chr1-1_0437_GPI_G6_misf_G5 [endoplasmic reticulum] => 8 Ubiquitin [cytoplasm] + PAS_chr1-1_0437_GPI_G6_misf_G6 [cytoplasm]. PAS chr1-1 0437 GPI G6 ERADM sec Sbh1p Sss1p Ssh1p Cdc48p Ubx2p Ufd1p Npl4p complex, no gene assigned.
- PAS_chr1-1_0437_GPI_G6_GPI_G1_COP [endoplasmic reticulum] => PAS_chr1-1_0437_GPI_G6_GPI_G2_COP [cytoplasm]. PAS_chr1-1_0437_GPI_G6_COPII_GPI_ERGLB_Sec13p_Sec31p_Sec16p_Sed4p_Sec5p_Sec17p COPII formation, no gene assigned.
- H2O [cytoplasm] + GTP [cytoplasm] + PAS_chr1-1_0437_GPI_G6_GPI_G2_COP [cytoplasm] => H+ [cytoplasm] + Phosphate [cytoplasm] + GDP [cytoplasm] + PAS_chr1-1_0437_GPI_G6 [Golgi]. PAS_chr1-1_0437_GPI_G6_COPII_GPI_ERGLB_Ypt1p_Uso1p_Bet3p_Bet5p_Trs20p_Trs23p_Trs31p_Trs33p_complex COPII fusion, no gene assigned.
- 2 H2O [cytoplasm] + 2 GTP [cytoplasm] + PAS_chr1-1_0437_GPI_G6_mature [Golgi] => 2 H+ [cytoplasm] + 2 Phosphate [cytoplasm] + 2 GDP [cytoplasm] + PAS_chr1-1_0437_GPI_G6_mature_COPI_G1 [cytoplasm]. PAS chr1-1 0437 GPI G6 mature GLER COPI formation Arf1p Gea2p Rer1p Erd2p Cop1p Sec26p Sec27p Sec21p Ret2p Sec28p Ret3p, no gene assigned.
- PAS_chr1-1_0437_GPI_G6_mature_COPI_G1 [cytoplasm] => PAS_chr1-1_0437_mature [endoplasmic reticulum]. PAS chr1-1 0437 GPI G6 mature GLER COPI uncoating and fission Rer1p Ret2p Cop1p Sec27p Sec21p Bet1p, no gene assigned.
- PAS_chr1-1_0437_mature [endoplasmic reticulum] => PAS_chr1-1_0437_folding [endoplasmic reticulum membrane]. PAS_chr1-1_0437_GPI_G6_mature_GLER3_final demand, no gene assigned.
- PAS_chr1-1_0437_folding [endoplasmic reticulum membrane] + PAS_chr3_0924_folding [cytoplasm] + PAS_chr3_0343_folding [endoplasmic reticulum membrane] + PAS_chr3_1018_folding [endoplasmic reticulum membrane] + PAS_chr4_0156_folding [endoplasmic reticulum membrane] + PAS_chr2-1_0546_folding [endoplasmic reticulum membrane] + PAS_chr2-2_0475_folding [endoplasmic reticulum] => sec_Ubc6p_Ubc7p_Yos9p_Hrd1p_Hrd3p_Der1p_Usa1p_complex [endoplasmic reticulum membrane]. sec_Ubc6p_Ubc7p_Yos9p_Hrd1p_Hrd3p_Der1p_Usa1p_complex_formation, no gene assigned.
- PAS_chr1-1_0437_folding [endoplasmic reticulum membrane] + PAS_chr3_0924_folding [cytoplasm] + PAS_chr3_0538_folding [nucleus] => sec_Ubc6p_Ubc7p_Doa10p_complex [endoplasmic reticulum membrane]. sec_Ubc6p_Ubc7p_Doa10p_complex_formation, no gene assigned.
- PAS_chr1-1_0437_folding [endoplasmic reticulum membrane] + PAS_chr3_0924_folding [cytoplasm] + PAS_chr3_1018_folding [endoplasmic reticulum membrane] + PAS_chr4_0156_folding [endoplasmic reticulum membrane] + PAS_chr2-1_0546_folding [endoplasmic reticulum membrane] => sec_Ubc6p_Ubc7p_Hrd1p_Hrd3p_Der1p_complex [endoplasmic reticulum membrane]. sec_Ubc6p_Ubc7p_Hrd1p_Hrd3p_Der1p_complex_formation, no gene assigned.
- 3 H2O [cytoplasm] + 3 ATP [cytoplasm] + PAS_chr1-1_0491_translocate_3 [cytoplasm] => 3 H+ [cytoplasm] + 3 Phosphate [cytoplasm] + 3 ADP [cytoplasm] + PAS_chr1-1_0491 [endoplasmic reticulum]. PAS_chr1-1_0491_Post_translation_PSTA_sec_BIP_NEFS_complex, no gene assigned.
- H2O [cytoplasm] + PAS_chr1-1_0491_translocate_3 [cytoplasm] => PAS_chr1-1_0491 [endoplasmic reticulum] + PAS_chr1-1_0491_sp [endoplasmic reticulum]. PAS_chr1-1_0491_Signal peptidase, no gene assigned.
- PAS_chr1-1_0491_sp [endoplasmic reticulum] => PAS_chr1-1_0491_sp [cytoplasm]. PAS_chr1-1_0491_export sp to cytosol, no gene assigned.
- 8 Ubiquitin_for_Transfer [cytoplasm] + PAS_chr1-1_0491_OG_M1_misf_G5 [endoplasmic reticulum] => 8 Ubiquitin [cytoplasm] + PAS_chr1-1_0491_OG_M1_misf_G6 [cytoplasm]. PAS chr1-1 0491 OG M1 ERADM sec Sbh1p Sss1p Ssh1p Cdc48p Ubx2p Ufd1p Npl4p complex, no gene assigned.
- PAS_chr1-1_0491_OG_M1_misf_G6 [cytoplasm] => D-Mannose [endoplasmic reticulum] + PAS_chr1-1_0491_misfolding [cytoplasm]. PAS chr1-1 0491 OG M1 ERAD sec Dsk2p Rad23p Png1p Uba1p complex, no gene assigned.
- PAS_chr1-1_0491_OG_M1_COP_coated [endoplasmic reticulum] => PAS_chr1-1_0491_OG_M1_COP_coated [cytoplasm]. PAS_chr1-1_0491_OG_M1_COPII_common_ERGLA_Sec12p_Sar1p_Sec23p_Sec24p_Erv29p COPII formation, no gene assigned.
- H2O [cytoplasm] + GTP [cytoplasm] + PAS_chr1-1_0491_OG_M1_COP_coated [cytoplasm] => H+ [cytoplasm] + Phosphate [cytoplasm] + GDP [cytoplasm] + PAS_chr1-1_0491_OG_M1 [Golgi]. PAS_chr1-1_0491_OG_M1_COPII_common_ERGLA_Ypt1p_Uso1p_bug1p_Bet3p_Bet5p_Trs20p_Trs23p_Trs31p_Trs33p COPII fusion, no gene assigned.
- 2 H2O [cytoplasm] + 2 GTP [cytoplasm] + PAS_chr1-1_0491_OG_M1_GOG_G1_mature [Golgi] => 2 H+ [cytoplasm] + 2 Phosphate [cytoplasm] + 2 GDP [cytoplasm] + PAS_chr1-1_0491_OG_M1_GOG_G1_mature_COPI_G1 [cytoplasm]. PAS chr1-1 0491 OG M1 GOG G1 mature GLER COPI formation Arf1p Gea2p Rer1p Erd2p Cop1p Sec26p Sec27p Sec21p Ret2p Sec28p Ret3p, no gene assigned.
- PAS_chr1-1_0491_OG_M1_GOG_G1_mature_COPI_G1 [cytoplasm] => PAS_chr1-1_0491_mature [endoplasmic reticulum]. PAS chr1-1 0491 OG M1 GOG G1 mature GLER COPI uncoating and fission Rer1p Ret2p Cop1p Sec27p Sec21p Bet1p, no gene assigned.
- PAS_chr1-1_0491_mature [endoplasmic reticulum] => PAS_chr1-1_0491_folding [endoplasmic reticulum membrane]. PAS_chr1-1_0491_OG_M1_GOG_G1_mature_GLER3_final demand, no gene assigned.
- 5 H2O [cytoplasm] + 5 ATP [cytoplasm] + PAS_chr1-3_0080_translocate_3 [cytoplasm] => 5 H+ [cytoplasm] + 5 Phosphate [cytoplasm] + 5 ADP [cytoplasm] + PAS_chr1-3_0080 [endoplasmic reticulum]. PAS_chr1-3_0080_Post_translation_PSTA_sec_BIP_NEFS_complex, no gene assigned.
- H2O [cytoplasm] + PAS_chr1-3_0080_translocate_3 [cytoplasm] => PAS_chr1-3_0080 [endoplasmic reticulum] + PAS_chr1-3_0080_sp [endoplasmic reticulum]. PAS_chr1-3_0080_Signal peptidase, no gene assigned.
- PAS_chr1-3_0080_sp [endoplasmic reticulum] => PAS_chr1-3_0080_sp [cytoplasm]. PAS_chr1-3_0080_export sp to cytosol, no gene assigned.
- 8 Ubiquitin_for_Transfer [cytoplasm] + PAS_chr1-3_0080_misf_G5 [endoplasmic reticulum] => 8 Ubiquitin [cytoplasm] + PAS_chr1-3_0080_misf_G6 [cytoplasm]. PAS_chr1-3_0080_Survaliancecplx formation of misfoled protein_Yos9p_Hrd1p_Hrd3p, no gene assigned.
- PAS_chr1-3_0080_COP_coated [endoplasmic reticulum] => PAS_chr1-3_0080_COP_coated [cytoplasm]. PAS_chr1-3_0080_COPII_common_ERGLA_Sec12p_Sar1p_Sec23p_Sec24p_Erv29p COPII formation, no gene assigned.
- H2O [cytoplasm] + GTP [cytoplasm] + PAS_chr1-3_0080_COP_coated [cytoplasm] => H+ [cytoplasm] + Phosphate [cytoplasm] + GDP [cytoplasm] + PAS_chr1-3_0080 [Golgi]. PAS_chr1-3_0080_COPII_common_ERGLA_Ypt1p_Uso1p_Bet3p_Bet5p_Trs20p_Trs23p_Trs31p_Trs33p COPII fusion, no gene assigned.
- 6 H2O [cytoplasm] + 6 ATP [cytoplasm] + PAS_chr1-3_0091_translocate_3 [cytoplasm] => 6 H+ [cytoplasm] + 6 Phosphate [cytoplasm] + 6 ADP [cytoplasm] + PAS_chr1-3_0091 [endoplasmic reticulum]. PAS_chr1-3_0091_Post_translation_PSTA_sec_BIP_NEFS_complex, no gene assigned.
- H2O [cytoplasm] + PAS_chr1-3_0091_translocate_3 [cytoplasm] => PAS_chr1-3_0091 [endoplasmic reticulum] + PAS_chr1-3_0091_sp [endoplasmic reticulum]. PAS_chr1-3_0091_Signal peptidase, no gene assigned.
- PAS_chr1-3_0091_sp [endoplasmic reticulum] => PAS_chr1-3_0091_sp [cytoplasm]. PAS_chr1-3_0091_export sp to cytosol, no gene assigned.
- 8 Ubiquitin_for_Transfer [cytoplasm] + PAS_chr1-3_0091_M9_misf_G5 [endoplasmic reticulum] => 8 Ubiquitin [cytoplasm] + PAS_chr1-3_0091_M9_misf_G6 [cytoplasm]. PAS_chr1-3_0091_M9_Survaliancecplx formation of misfoled protein_Yos9p_Hrd1p_Hrd3p, no gene assigned.
- PAS_chr1-3_0091_M9_misf_G6 [cytoplasm] => 4 N-Acetyl-D-glucosamine 1-phosphate [cytoplasm] + 14 D-Mannose [endoplasmic reticulum] + PAS_chr1-3_0091_misfolding [cytoplasm]. PAS chr1-3 0091 M9 ERAD sec Dsk2p Rad23p Png1p Uba1p complex, no gene assigned.
- PAS_chr1-3_0091_M8_COP_coated [endoplasmic reticulum] => PAS_chr1-3_0091_M8_COP_coated [cytoplasm]. PAS_chr1-3_0091_M8_COPII_common_ERGLA_Sec12p_Sar1p_Sec23p_Sec24p_Erv29p COPII formation, no gene assigned.
- H2O [cytoplasm] + GTP [cytoplasm] + PAS_chr1-3_0091_M8_COP_coated [cytoplasm] => H+ [cytoplasm] + Phosphate [cytoplasm] + GDP [cytoplasm] + PAS_chr1-3_0091_M8 [Golgi]. PAS_chr1-3_0091_M8_COPII_common_ERGLA_Ypt1p_Uso1p_Bet3p_Bet5p_Trs20p_Trs23p_Trs31p_Trs33p COPII fusion, no gene assigned.
- 2 H2O [cytoplasm] + 2 GTP [cytoplasm] + PAS_chr1-3_0091_M8_GNG_G4_mature [Golgi] => 2 H+ [cytoplasm] + 2 Phosphate [cytoplasm] + 2 GDP [cytoplasm] + PAS_chr1-3_0091_M8_GNG_G4_mature_COPI_G1 [cytoplasm]. PAS chr1-3 0091 M8 GNG G4 mature GLER COPI formation Arf1p Gea2p Rer1p Erd2p Cop1p Sec26p Sec27p Sec21p Ret2p Sec28p Ret3p, no gene assigned.
- PAS_chr1-3_0091_M8_GNG_G4_mature_COPI_G1 [cytoplasm] => PAS_chr1-3_0091_mature [endoplasmic reticulum]. PAS chr1-3 0091 M8 GNG G4 mature GLER COPI uncoating and fission Rer1p Ret2p Cop1p Sec27p Sec21p Bet1p, no gene assigned.
- PAS_chr1-3_0161_translocate_2 [cytoplasm] => PAS_chr1-3_0161 [endoplasmic reticulum]. PAS_chr1-3_0161_Post_translation_PSTB_sec_Get1_Get2_complex, no gene assigned.
- 8 Ubiquitin_for_Transfer [cytoplasm] + PAS_chr1-3_0161_GPI_G6_M9_misf_G5 [endoplasmic reticulum] => 8 Ubiquitin [cytoplasm] + PAS_chr1-3_0161_GPI_G6_M9_misf_G6 [cytoplasm]. PAS chr1-3 0161 GPI G6 M9 ERADM sec Sbh1p Sss1p Ssh1p Cdc48p Ubx2p Ufd1p Npl4p complex, no gene assigned.
- PAS_chr1-3_0161_GPI_G6_M9_misf_G6 [cytoplasm] => 2 N-Acetyl-D-glucosamine 1-phosphate [cytoplasm] + 7 D-Mannose [endoplasmic reticulum] + PAS_chr1-3_0161_misfolding [cytoplasm]. PAS chr1-3 0161 GPI G6 M9 ERAD sec Dsk2p Rad23p Png1p Uba1p complex, no gene assigned.
- PAS_chr1-3_0161_GPI_G6_M8_GPI_G1_COP [endoplasmic reticulum] => PAS_chr1-3_0161_GPI_G6_M8_GPI_G2_COP [cytoplasm]. PAS_chr1-3_0161_GPI_G6_M8_COPII_GPI_ERGLB_Sec13p_Sec31p_Sec16p_Sed4p_Sec5p_Sec17p COPII formation, no gene assigned.
- H2O [cytoplasm] + GTP [cytoplasm] + PAS_chr1-3_0161_GPI_G6_M8_GPI_G2_COP [cytoplasm] => H+ [cytoplasm] + Phosphate [cytoplasm] + GDP [cytoplasm] + PAS_chr1-3_0161_GPI_G6_M8 [Golgi]. PAS_chr1-3_0161_GPI_G6_M8_COPII_GPI_ERGLB_Ypt1p_Uso1p_Bet3p_Bet5p_Trs20p_Trs23p_Trs31p_Trs33p_complex COPII fusion, no gene assigned.
- 2 H2O [cytoplasm] + 2 GTP [cytoplasm] + PAS_chr1-3_0161_GPI_G6_M8_GNG_G4_mature [Golgi] => 2 H+ [cytoplasm] + 2 Phosphate [cytoplasm] + 2 GDP [cytoplasm] + PAS_chr1-3_0161_GPI_G6_M8_GNG_G4_mature_COPI_G1 [cytoplasm]. PAS chr1-3 0161 GPI G6 M8 GNG G4 mature GLER COPI formation Arf1p Gea2p Rer1p Erd2p Cop1p Sec26p Sec27p Sec21p Ret2p Sec28p Ret3p, no gene assigned.
- PAS_chr1-3_0161_GPI_G6_M8_GNG_G4_mature_COPI_G1 [cytoplasm] => PAS_chr1-3_0161_mature [endoplasmic reticulum]. PAS chr1-3 0161 GPI G6 M8 GNG G4 mature GLER COPI uncoating and fission Rer1p Ret2p Cop1p Sec27p Sec21p Bet1p, no gene assigned.
- PAS_chr1-3_0161_mature [endoplasmic reticulum] => PAS_chr1-3_0161_folding [endoplasmic reticulum membrane]. PAS_chr1-3_0161_GPI_G6_M8_GNG_G4_mature_GLER3_final demand, no gene assigned.
- PAS_chr4_0606_folding [endoplasmic reticulum membrane] + PAS_chr1-1_0180_folding [cytoplasm] + PAS_chr4_0600_folding [cytoplasm] + PAS_chr3_0614_folding [cytoplasm] + PAS_chr1-3_0161_folding [endoplasmic reticulum membrane] + PAS_chr2-2_0453_folding [Golgi membrane] => sec_Sec12p_Sar1p_Sec23p_Sec24p_Bet1p_Bos1p_complex [endoplasmic reticulum membrane]. sec_Sec12p_Sar1p_Sec23p_Sec24p_Bet1p_Bos1p_complex_formation, no gene assigned.
- PAS_chr4_0606_folding [endoplasmic reticulum membrane] + PAS_chr1-1_0180_folding [cytoplasm] + PAS_chr1-3_0161_folding [endoplasmic reticulum membrane] + PAS_chr2-2_0453_folding [Golgi membrane] + PAS_chr1-1_0048_folding [cytoplasm] + PAS_chr4_0484_folding [cytoplasm] => sec_Sec12p_Sar1p_Shl23p_Lst1p_Bet1p_Bos1p_complex [endoplasmic reticulum membrane]. sec_Sec12p_Sar1p_Shl23p_Lst1p_Bet1p_Bos1p_complex_formation, no gene assigned.